AAA027L06_SEED_model (joshamilton/Hamilton_acI_2017): Glycine, serine and threonine metabolism
Organism: an organism or community that the file does not name
15 reactions and 18 genes.
The model file names no subsystems; reactions are grouped by the subsystem or pathway that their identifiers have in BiGG, VMH, KEGG or MetaCyc, so a group may be only a fragment of its pathway.

reaction | equation | compartment | EC | gene rule | PMID
Sarcosine:oxygen oxidoreductase (demethylating) | H2O + Sarcosine + O2 → Formaldehyde + H2O2 + Glycine | cytosol_0 | 1.5.3.1 | unknown gene and AAA027L06_CDS_2386 | -
L-Threonine acetaldehyde-lyase | L-Threonine ⇌ Acetaldehyde + Glycine | cytosol_0 | 4.1.2.5 | AAA027L06_CDS_1820 | -
glycine:lipoylprotein oxidoreductase (decarboxylating and | H+ + Lipoylprotein + Glycine → CO2 + S-Aminomethyldihydrolipoylprotein | cytosol_0 | 1.4.4.2 | AAA027L06_CDS_1470 | -
S-aminomethyldihydrolipoylprotein:(6S)-tetrahydrofolate | Tetrahydrofolate + S-Aminomethyldihydrolipoylprotein → NH3 + 5-10-Methylenetetrahydrofolate + Dihydrolipolprotein | cytosol_0 | 2.1.2.10 | (AAA027L06_CDS_1475 or AAA027L06_CDS_1476) and AAA027L06_CDS_2358 | -
5,10-Methylenetetrahydrofolate:glycine hydroxymethyltransferase | H2O + 5-10-Methylenetetrahydrofolate + Glycine ⇌ Tetrahydrofolate + L-Serine | cytosol_0 | 2.1.2.1 | AAA027L06_CDS_2142 | -
L-Serine hydro-lyase (adding indoleglycerol-phosphate) | Indoleglycerol phosphate + L-Serine → L-Tryptophan + Glyceraldehyde3-phosphate + H2O | cytosol_0 | 4.2.1.20 | AAA027L06_CDS_1935 and AAA027L06_CDS_1936 | -
dihydrolipoylprotein:NAD+ oxidoreductase | NAD + Dihydrolipolprotein ⇌ H+ + NADH + Lipoylprotein | cytosol_0 | 1.8.1.4 | ((AAA027L06_CDS_1475 or AAA027L06_CDS_1476) and unknown genes or ((AAA027L06_CDS_1475 or AAA027L06_CDS_1476) and AAA027L06_CDS_1470) | -
L-Homoserine:NADP+ oxidoreductase | NADP + L-Homoserine ⇌ H+ + L-Aspartate4-semialdehyde + NADPH | cytosol_0 | 1.1.1.3 | AAA027L06_CDS_2150 | -
L-Homoserine:NAD+ oxidoreductase | NAD + L-Homoserine ⇌ H+ + L-Aspartate4-semialdehyde + NADH | cytosol_0 | 1.1.1.3 | AAA027L06_CDS_2150 | -
3-Phospho-D-glycerate:NAD+ 2-oxidoreductase | NAD + 3-Phosphoglycerate ⇌ H+ + NADH + 3-Phosphonooxypyruvate | cytosol_0 | 1.1.1.95 | AAA027L06_CDS_1688 or AAA027L06_CDS_377 | -
ATP:L-homoserine O-phosphotransferase | ATP + L-Homoserine ⇌ O-Phospho-L-homoserine + ADP | cytosol_0 | 2.7.1.39 | AAA027L06_CDS_2148 | -
O-Phospho-L-homoserine phospho-lyase (adding water) | H2O + O-Phospho-L-homoserine → L-Threonine + H+ + Phosphate | cytosol_0 | 4.2.99.2 | AAA027L06_CDS_2149 | -
ATP:L-aspartate 4-phosphotransferase | H+ + ATP + L-Aspartate ⇌ 4-Phospho-L-aspartate + ADP | cytosol_0 | 2.7.2.4 | AAA027L06_CDS_1628 | -
L-Aspartate-4-semialdehyde:NADP+ oxidoreductase (phosphorylating) | 4-Phospho-L-aspartate + NADPH → NADP + L-Aspartate4-semialdehyde + Phosphate | cytosol_0 | 1.2.1.11 | AAA027L06_CDS_1627 | -
L-O-Phosphoserine phosphohydrolase | phosphoserine + H2O → H+ + Phosphate + L-Serine | cytosol_0 | 3.1.3.3 | AAA027L06_CDS_1289 or AAA027L06_CDS_1372 | -

Genes: AAA027L06_CDS_1820, AAA027L06_CDS_2386, AAA027L06_CDS_2150, AAA027L06_CDS_1688, AAA027L06_CDS_377, AAA027L06_CDS_1470, AAA027L06_CDS_2149, AAA027L06_CDS_1935, AAA027L06_CDS_1936, AAA027L06_CDS_2148, AAA027L06_CDS_2142, AAA027L06_CDS_1628, AAA027L06_CDS_1475, AAA027L06_CDS_1476, AAA027L06_CDS_2358, AAA027L06_CDS_1627, AAA027L06_CDS_1289, AAA027L06_CDS_1372